Cofactor and Prosthetic Group Biosynthesis in Mycobacterium tuberculosis H37Rv
Subsystem of KBase model GCF_000195955.2, a genome-scale metabolic model of Mycobacterium tuberculosis H37Rv. It holds 6 reactions and 11 genes.
The model file names no subsystems; reactions are grouped by the subsystem or pathway that their identifiers have in BiGG, VMH, KEGG or MetaCyc, so a group may be only a fragment of its pathway.

reaction | equation | compartment | EC | gene rule | PMID
rxn08180_c0: Biotin synthase | S-Adenosyl-L-methionine + S + Dethiobiotin → L-Methionine + H+ + BIOT + 5'-Deoxyadenosine | cytosol | 2.8.1.6 | bioB | -
rxn08178_c0: Biotin sulfoxide reductase | NADH + H+ + d-biotin d-sulfoxide ⇌ H2O + NAD + BIOT | cytosol | - | bisC | -
rxn05293_c0: 2C-methyl-D-erythritol 2,4 cyclodiphosphate dehydratase | NADH + H+ + 2-C-methyl-D-erythritol2-4-cyclodiphosphate → H2O + NAD + 1-Hydroxy-2-methyl-2-butenyl 4-diphosphate | cytosol | - | gcpE | -
rxn09310_c0: thiazole phosphate synthesis | ATP + L-Tyrosine + L-Cysteine + 1-deoxy-D-xylulose5-phosphate → H2O + CO2 + PPi + AMP + L-Alanine + 2 H+ + 4-Methyl-5--2-phosphoethyl-thiazole + 4-Hydroxy-benzylalcohol | cytosol | - | Rv3778c and moeB1 and thiS and moeB2 and iscS and thiG and egtE | -
rxn04046_c0: Cobalt-precorrin-2 C(20)-methyltransferase | S-Adenosyl-L-methionine + 2 H+ + Cobalt-precorrin 2 ⇌ S-Adenosyl-homocysteine + Cobalt-precorrin 3 | cytosol | 2.1.1.151 | cobIJ | -
rxn10094_c0: S-adenosylmethione:2-demethylmenaquinone methyltransferase | S-Adenosyl-L-methionine + 2-Demethylmenaquinone 8 → S-Adenosyl-homocysteine + H+ + Menaquinone 8 | cytosol | - | - | -

Genes: bioB, gcpE, Rv3778c, moeB1, thiS, moeB2, iscS, thiG, egtE, bisC, cobIJ